A KEGG organism pathway
Organism: Acidovorax carolinensis P3 (Prokaryotes > Bacteria > Betaproteobacteria > Acidovorax)
Derived from the reference map by orthology, which does not show that the pathway is active here.

## Reactions
- L-Asparagine => L-Aspartate. L-Asparagine + H2O <=> L-Aspartate + Ammonia (R00485, EC 3.5.1.1). Catalysed by L-asparaginase: CBP35_09860.
- 3-Cyano-L-alanine => gamma-Glutamyl-beta-cyanoalanine. 3-Cyano-L-alanine + L-Glutamate <=> gamma-Glutamyl-beta-cyanoalanine + H2O (R03970, EC 2.3.2.2). Catalysed by gamma-glutamyltranspeptidase / glutathione hydrolase: CBP35_02150, CBP35_05555.
- 3-Aminopropiononitrile => gamma-Glutamyl-beta-aminopropiononitrile. 3-Aminopropiononitrile + L-Glutamate <=> gamma-Glutamyl-beta-aminopropiononitrile + H2O (R03971, EC 2.3.2.2). Catalysed by gamma-glutamyltranspeptidase / glutathione hydrolase: CBP35_02150, CBP35_05555.
- Glycine <=> L-Serine. 5,10-Methylenetetrahydrofolate + Glycine + H2O <=> Tetrahydrofolate + L-Serine (R00945, EC 2.1.2.1). Catalysed by glycine hydroxymethyltransferase: glyA (CBP35_05845).

This pathway is Cyanoamino acid metabolism - Acidovorax carolinensis P3.
KEGG pathway acis00460
Class: Metabolism > Metabolism of other amino acids
